One subsystem of AGORA2 Escherichia coli 2875150, a genome-scale metabolic model of Escherichia coli 2875150, version 2.01: 19 reactions and 29 genes.

1. 3, 4-Dihydroxyphenylethyleneglycol:NAD+ Oxidoreductase, EC 1.1.1.1
   3,4-Dihydroxymandelaldehyde + H+ + NADH <-> 3,4-Dihydroxyphenylethyleneglycol + NAD+  (cytosol)
   Genes: EC2875150_RS20840 or EC2875150_RS14580 or EC2875150_RS15915 or WP_000855625.1 or WP_001058802.1 or EC2875150_RS00975
   Rhea 31150; KEGG R04880; MetaNetX MNXR94833

2. 3-Hydroxyphenylacetate,NADH:oxygen oxidoreductase (3-hydroxylating), EC 1.14.13.3
   3-Hydroxyphenylacetate + H+ + NADH + O2 -> (3,4-dihydroxyphenyl)acetate + H2O + NAD+  (cytosol)
   Genes: EC2875150_RS00420
   MetaNetX MNXR15304

3. 3,4-dihydroxyphenylacetate 2,3-dioxygenase, EC 1.13.11.15
   (3,4-dihydroxyphenyl)acetate + O2 -> 5-Carboxymethyl-2-hydroxymuconate semialdehyde + H+  (cytosol)
   Genes: (EC2875150_RS00390 or WP_000516990.1) or (EC2875150_RS00390 or WP_000516990.1)
   MetaNetX MNXR56777

4. 4 carboxy 2 hydroxymuconate 6 semialdehyde dehydrogenase, EC 1.1.1.312
   5-Carboxymethyl-2-hydroxymuconate semialdehyde + H2O + NAD+ -> 5-Carboxymethyl-2-hydroxymuconate + 2 H+ + NADH  (cytosol)
   Genes: EC2875150_RS00385 or WP_000757512.1
   MetaNetX MNXR56603

5. 5 carboxymethyl 2 hydroxymuconate delta isomerase, EC 5.3.3.10
   5-Carboxymethyl-2-hydroxymuconate <-> 5-Carboxy-2-oxohept-3-enedioate  (cytosol)
   Genes: EC2875150_RS00395
   MetaNetX MNXR81415

6. 5 carboxy 2 oxohept 3 enedioate decarboxylation, EC 4.1.1.68
   5-Carboxy-2-oxohept-3-enedioate + H+ -> 2-Hydroxyhepta-2-4-dienedioate + CO2  (cytosol)
   Genes: EC2875150_RS00380
   MetaNetX MNXR85217

7. 2-hydroxyhepta-2,4-diene-1,7-dioate isomerase, EC 4.1.1.68
   2-Hydroxyhepta-2-4-dienedioate <-> 2-Oxohept-3-ene-1,7-dioate  (cytosol)
   Genes: EC2875150_RS00380
   MetaNetX MNXR85184

8. 2-oxo-hept-3-ene-1,7-dioate hydratase, EC 4.2.1.-
   2-Oxohept-3-ene-1,7-dioate + H2O -> 2,4-Dihydroxyhept-2-enedioate  (cytosol)
   Genes: WP_001406819.1 or EC2875150_RS00400
   MetaNetX MNXR83522

9. 2,4-dihydroxyhept-2-ene-1,7-dioic acid aldolase, EC 4.1.2.52
   2,4-Dihydroxyhept-2-enedioate -> Pyruvate + Succinic semialdehyde  (cytosol)
   Genes: WP_000431702.1 or EC2875150_RS00405
   MetaNetX MNXR59271

10. Arogenate dehydrogenase (NAD+), EC 1.3.1.43
   L-Arogenate + NAD+ <-> CO2 + NADH + L-tyrosine  (cytosol)
   Genes: 1116036.3.3315_10_23.peg
   MetaNetX MNXR7251

11. 2-iminoacetate synthase
   S-Adenosyl-L-methionine + NADPH + L-tyrosine <-> 5-Deoxyadenosine + H+ + Iminoglycine + L-methionine + NADP+ + p-Cresol  (cytosol)
   Genes: 1116036.3.4811.peg

12. Tyrosine Transaminase, EC 2.6.1.1, 2.6.1.5, 2.6.1.57, 2.6.1.9
   2-Oxoglutarate + L-tyrosine <-> 3-(4-hydroxyphenyl)pyruvate + L-glutamate  (cytosol)
   Genes: 1116036.3.1429_21.peg or 1116036.3.2743_20.peg or 1116036.3.4886_16.peg or 1116036.3.5237_21.peg
   KEGG R00734; MetaNetX MNXR105000

13. 4-Hydroxyphenylpyruvate:Oxygen Oxidoreductase, EC 1.13.11.27
   3-(4-hydroxyphenyl)pyruvate + O2 -> CO2 + homogentisate  (cytosol)
   Genes: EC2875150_RS01260 or EC2875150_RS01260
   Rhea 16192; KEGG R02521; MetaNetX MNXR94843

14. 4-Hydroxyphenylpyruvate:oxygen oxidoreductase (decarboxylating)
   2 3-(4-hydroxyphenyl)pyruvate + O2 -> 2 4-hydroxyphenylacetate + 2 CO2  (cytosol)
   Genes: WP_001404929.1

15. 4-hydroxyphenylacetate,nadh[c]:oxygen oxidoreductase (3-hydroxylating), EC 1.14.13.3
   4-hydroxyphenylacetate + H+ + NADH + O2 -> (3,4-dihydroxyphenyl)acetate + H2O + NAD+  (cytosol)
   Genes: EC2875150_RS00420
   MetaNetX MNXR72011

16. 3-Maleylpyruvate cis-trans-isomerase
   Maleylpyruvate <-> 3-Fumarylpyruvate  (cytosol)
   Genes: WP_001404719.1 or WP_000861334.1

17. prephenate dehydrogenase, EC 1.3.1.12
   NAD+ + Prephenate -> 3-(4-hydroxyphenyl)pyruvate + CO2 + NADH  (cytosol)
   Genes: 1116036.3.3315_10_23.peg
   MetaNetX MNXR4402

18. PrephenateNADP+ oxidoreductase(decarboxylating), EC 1.3.1.13
   NADP+ + Prephenate -> 3-(4-hydroxyphenyl)pyruvate + CO2 + NADPH  (cytosol)
   Genes: EC2875150_RS09090
   MetaNetX MNXR4403

19. Tyramine:Oxygen Oxidoreductase (Deaminating) (Flavin-Containing) (Cytosol), EC 1.4.3.21, 1.4.3.4, 1.4.9.2, 1.4.99.4
   H2O + O2 + Tyramine -> (4-hydroxyphenyl)acetaldehyde + Hydrogen peroxide + Ammonium  (cytosol)
   Genes: EC2875150_RS14930
   KEGG R02382; MetaNetX MNXR104996

Subsystem: Tyrosine metabolism